28118.6 (emmamglass/Bacterial_Pathogens_GENRE_Database): Arginine and proline metabolism
Organism: Odoribacter splanchnicus
24 reactions and 22 genes.
The model file names no subsystems; reactions are grouped by the subsystem or pathway that their identifiers have in BiGG, VMH, KEGG or MetaCyc, so a group may be only a fragment of its pathway.
Identifiers like osp:Odosp_2811 are KEGG genes, often of other species, which seem to stand in for this genome's matching genes.

1. N-acetyl-L-citrulline amidohydrolase, EC 3.5.1.16
   H2O + N-Acetyl-L-citrulline <=> Acetate + Citrulline  (cytosol)
   Genes: osp:Odosp_2811

2. 2-N-acetyl-L-ornithine amidohydrolase, EC 3.5.1.14, 3.5.1.16
   N-Acetylornithine + H2O <=> Ornithine + Acetate  (cytosol)
   Genes: osp:Odosp_2811

3. L-Ornithine:2-oxo-acid aminotransferase, EC 2.6.1.13
   2-Oxoglutarate + Ornithine <=> L-Glutamate5-semialdehyde + L-Glutamate  (cytosol)
   Genes: osp:Odosp_1414

4. 2-N-acetyl-L-ornithine:2-oxoglutarate 5-aminotransferase, EC 2.6.1.11
   2-Oxoglutarate + N-Acetylornithine <=> 2-Acetamido-5-oxopentanoate + L-Glutamate  (cytosol)
   Genes: osp:Odosp_2809

5. Amino-Acid N-Acetyltransferase, EC 2.3.1.1
   Acetyl-CoA + L-Glutamate => CoA + H+ + N-Acetyl-L-glutamate  (cytosol)
   Genes: meu:ACJ67_12420

6. ACETYLGLUTKIN-RXN, EC 2.7.2.8
   N-Acetyl-L-glutamate + ATP <=> n-acetylglutamyl-phosphate + ADP  (cytosol)
   Genes: osp:Odosp_2810

7. N-Acetyl-G-Glutamyl-Phosphate Reductase, Irreversible, Mitochondrial, EC 1.2.1.38
   NADPH + H+ + n-acetylglutamyl-phosphate <=> NADP + Phosphate + 2-Acetamido-5-oxopentanoate  (cytosol)
   Genes: osp:Odosp_2808

8. L-Glutamate 5-semialdehyde:NAD+ oxidoreductase, EC 1.2.1.88, 1.5.1.12
   H2O + NAD + L-Glutamate5-semialdehyde <=> NADH + L-Glutamate + 2 H+  (cytosol)
   Genes: osp:Odosp_1952

9. L-erythro-4-Hydroxyglutamate:2-oxoglutarate aminotransferase, EC 2.6.1.1, 2.6.1.23
   2-Oxoglutarate + (2S,4R)-2-amino-4-hydroxypentanedioate <=> (2R)-2-hydroxy-4-oxopentanedioate + L-Glutamate  (cytosol)
   Genes: osp:Odosp_2707 or gac:GACE_1453 or osp:Odosp_3285

10. Carbamoyl-phosphate:L-ornithine carbamoyltransferase, EC 2.1.3.3
   Ornithine + Carbamoylphosphate => Phosphate + H+ + Citrulline  (cytosol)
   Genes: osp:Odosp_1844

11. Creatinine iminohydrolase, EC 3.5.4.1, 3.5.4.21
   Creatinine + H2O + H+ <=> N-Methylhydantoin + NH3  (cytosol)
   Genes: loki:Lokiarch_40350

12. ARGDC, EC 4.1.1.19
   L-Arginine + H+ <=> CO2 + Agmatine  (cytosol)
   Genes: osp:Odosp_2583

13. Agmatinase, EC 3.5.3.11
   Agmatine + H2O => Urea + Putrescine  (cytosol)
   Genes: osp:Odosp_2566

14. Acetyl-Coa:Putrescine N-Acetyltransferase, EC 2.3.1.57
   Putrescine + Acetyl-CoA => N-Acetylputrescine + CoA + H+  (cytosol)
   Genes: kol:Kole_1186 or lfu:HR49_01730 or osp:Odosp_1805

15. 1-pyrroline-5-carboxylate reductase, EC 1.5.1.2
   NADP + L-Proline <=> 1-Pyrroline-5-carboxylate + NADPH + 2 H+  (cytosol)
   Genes: pdi:BDI_2250

16. 1-pyrroline-5-carboxylate reductase, EC 1.5.1.2
   NAD + L-Proline <=> NADH + 2 H+ + 1-Pyrroline-5-carboxylate  (cytosol)
   Genes: pdi:BDI_2250

17. HPROa, EC 1.5.1.2
   trans-4-Hydroxy-L-proline + NAD <=> 3-Hydroxy-L-1-pyrroline-5-carboxylate + NADH + 2 H+  (cytosol)
   Genes: pdi:BDI_2250

18. L-hydroxyproline dehydrogenase (NADP), EC 1.5.1.2
   NADP + trans-4-Hydroxy-L-proline <=> NADPH + 2 H+ + 3-Hydroxy-L-1-pyrroline-5-carboxylate  (cytosol)
   Genes: pdi:BDI_2250

19. 4-Guanidinobutanamide amidohydrolase, EC 3.5.1.4
   4-Guanidinobutanamide + H2O => 4-Guanidinobutanoate + NH3  (cytosol)
   Genes: lagg:B0E33_10030

20. Proline Racemase, EC 5.1.1.4
   L-Proline => D-Proline  (cytosol)
   Genes: hdi:HDIA_0807

21. L-erythro-4-Hydroxyglutamate:NAD+ oxidoreductase, EC 1.5.1.12, 1.5.99.8
   4-Hydroxy-L-glutamate + NADH + 2 H+ <=> L-4-Hydroxyglutamatesemialdehyde + H2O + NAD  (cytosol)
   Genes: osp:Odosp_1952

22. carboxyspermidine carboxy-lyase (spermidine-forming), EC 4.1.1.-, 4.1.1.96
   (2S)-2-amino-5-[(3-aminopropyl)amino]pentanoate + H+ => Spermidine + CO2  (cytosol)
   Genes: osp:Odosp_1636

23. carboxynorspermidine carboxy-lyase (norspermidine-forming), EC 4.1.1.-, 4.1.1.96
   (2S)-2-amino-4-[(3-aminopropyl)amino]butanoate + H+ => Bis(3-aminopropyl)amine + CO2  (cytosol)
   Genes: osp:Odosp_1636

24. ARGININE-DEIMINASE-RXN, EC 3.5.3.6
   H2O + L-Arginine => NH3 + Citrulline  (cytosol)
   Genes: osp:Odosp_0151

Genes: osp:Odosp_2811, osp:Odosp_2810, osp:Odosp_1414, kol:Kole_1186, lfu:HR49_01730, osp:Odosp_1805, osp:Odosp_2566, loki:Lokiarch_40350, osp:Odosp_2809, osp:Odosp_1844, osp:Odosp_2583, pdi:BDI_2250, lagg:B0E33_10030, hdi:HDIA_0807, meu:ACJ67_12420, osp:Odosp_1952, osp:Odosp_1636, osp:Odosp_2707, gac:GACE_1453, osp:Odosp_3285, osp:Odosp_0151, osp:Odosp_2808